Alternate Carbon and Nitrogen source, Amines and Polyamines Metabolism in an organism or community that the file does not name
Subsystem of SRR9219937.asm1 (Gibbons-Lab/2021_microbiome_course_data), a genome-scale metabolic model of an organism or community that the file does not name. It holds 20 reactions and 13 genes.
The model file names no subsystems; reactions are grouped by the subsystem or pathway that their identifiers have in BiGG, VMH, KEGG or MetaCyc, so a group may be only a fragment of its pathway.

- Betaine aldehyde + H2O + NADP+ -> Glycine betaine + 2 H+ + NADPH in the cytosol. Betaine-aldehyde dehydrogenase (EC 1.2.1.8), encoded by k141_59_175.
- Glycine betaine + H2O + O2 -> N,N-Dimethylglycine + Formaldehyde + Hydrogen peroxide in the cytosol. Glycine betaine demethylase, encoded by k141_141_14.
- N,N-Dimethylglycine + H2O + NAD+ <-> Formaldehyde + H+ + NADH + Sarcosine in the cytosol. Dimethylglycine dehydrogenase, encoded by k141_232_6 and k141_38_130.
- O2 + Sarcosine + 5,6,7,8-Tetrahydrofolate -> Glycine + Hydrogen peroxide + 5,10-Methylenetetrahydrofolate in the cytosol. Sarcosine oxidase  tetrahydrofolate dependent, encoded by k141_18_26.
- Creatine cytosol + H2O -> Sarcosine + Urea in the cytosol. Creatinase, encoded by k141_194_45.
- L-Carnitine + NAD+ -> 3 dehydrocarnitine + H+ + NADH in the cytosol. Carnitine 3 dehydrogenase, no gene assigned.
- 3 dehydrocarnitine + Succinyl-CoA -> 3 dehydrocarnitine coenzyme A + Succinate in the cytosol. 3 oxoacid CoA transferase  Succinyl CoA dehydrocarnitine, encoded by k141_118_122 and k141_118_123.
- CoA + 3 dehydrocarnitine coenzyme A <-> Acetyl-CoA + Glycine betaine coenzyme A in the cytosol. Glycine betaine CoA C acetyltransferase, encoded by k141_217_10.
- Glycine betaine coenzyme A + H2O -> CoA + Glycine betaine + H+ in the cytosol. Glycine betaine CoA thioesterase, no gene assigned.
- Gamma glutamyl gamma delta Aminovalerate acid + H2O -> 5-Aminopentanoate + L-Glutamate in the cytosol. Gamma glutamyl delta amino valeric acid hydrolase, encoded by k141_191_49.
- 1,5-Diaminopentane + ATP + L-Glutamate -> ADP + Gamma glutamyl cadaverine synthase + H+ + Phosphate in the cytosol. Gamma glutamyl cadaverine synthase, encoded by k141_191_50.
- Gamma glutamyl cadaverine synthase + H2O + O2 -> Gamma glutamyl delta Aminopentanal + Hydrogen peroxide + Ammonium in the cytosol. Gamma glutamyl cadaverine oxidase, encoded by k141_191_46.
- Gamma glutamyl delta Aminopentanal + H2O + NAD+ <-> Gamma glutamyl gamma delta Aminovalerate acid + 2 H+ + NADH in the cytosol. Gamma glutamyl delta aminovalerate dehydrogenase, encoded by k141_191_47.
- 1 3 Diaminopropane + ATP + L-Glutamate -> ADP + Gamma glutamyl diaminopropane + H+ + Phosphate in the cytosol. Gamma glutamyl diaminopropane synthase, encoded by k141_191_50.
- Gamma glutamyl diaminopropane + H2O + O2 -> Gamma glutamyl beta Aminopropion aldehyde + Hydrogen peroxide + Ammonium in the cytosol. Gamma glutamyl diaminopropane oxidase, encoded by k141_191_46.
- Gamma glutamyl beta Aminopropion aldehyde + H2O + NAD+ <-> Gamma glutamyl gamma beta Aminopropionate + 2 H+ + NADH in the cytosol. Gamma glutamyl beta aminopropionate dehydrogenase, encoded by k141_191_47.
- Gamma glutamyl gamma beta Aminopropionate + H2O -> Beta-Alanine + L-Glutamate in the cytosol. Gamma glutamyl beta aminopropionic acid hydrolase, encoded by k141_191_49.
- ATP + L-Glutamate + Spermidine -> ADP + Gamma glutamyl spermidine + H+ + Phosphate in the cytosol. Gamma glutamyl spermidine synthase, encoded by k141_191_50.
- Gamma glutamyl spermidine + H2O + O2 -> 1 3 Diaminopropane + Gamma-glutamyl-gamma-butyraldehyde + Hydrogen peroxide in the cytosol. Gamma glutamyl spermidine oxidase, encoded by k141_191_46.
- Gamma-glutamyl-gamma-butyraldehyde + H2O + NAD+ <-> Gamma-glutamyl-gamma aminobutyric acid + 2 H+ + NADH in the cytosol. Gamma glutamyl gamma aminobutyric acid dehydrogenase, encoded by k141_191_47.